Biosynthesis of vancomycin group antibiotics in Lactobacillus reuteri (strain JCM 1112)
Subsystem of Path2Models BMID000000141335, a genome-scale metabolic model of Lactobacillus reuteri (strain JCM 1112). It holds 1 reaction and 2 genes.
The model assigns no subsystems; reactions are grouped by the KEGG pathway of their KEGG reaction, so a group may be only a fragment of its pathway. Arrows are two-way because the pipeline did not curate directions.

1. dTDPglucose 4,6-hydro-lyase, EC 4.2.1.46
   H2O + dTDP-4-dehydro-6-deoxy-alpha-D-glucose <=> dTDP-alpha-D-glucose  (intracellular)
   Genes: LAR_1003 or MetaCyc_GHNR_1063_MONOMER

Genes: LAR_1003, MetaCyc_GHNR_1063_MONOMER